cis-vaccenate biosynthesis in Brevundimonas naejangsanensis
Subsystem of Brevundimonas-naejangsanensis (paromita98/RECONSTRUCTION-OF-GENOME-SCALE-METABOLIC-MODEL), a genome-scale metabolic model of Brevundimonas naejangsanensis. It holds 52 reactions and 11 genes.

reaction | equation | compartment | EC | gene rule | PMID
Dodecanoyl-[acyl-carrier protein]:malonyl-CoA C-acyltransferase(decarboxylating, oxoacyl- and enoyl-reducing) | H+ + NADH + (2E)-Dodecenoyl-[acp] => NAD + Dodecanoyl-ACP | cytosol | 2.3.1.86 | NZ_CP032707_1_1225646_1224900 or NZ_CP032707_1_187914_189416 or NZ_CP032707_1_2546047_2547633 | -
dodecanoyl-[acyl-carrier-protein]:malonyl-[acyl-carrier-protein] C-acyltransferase (decarboxylating) | H+ + Dodecanoyl-ACP + Malonyl-acyl-carrierprotein- => CO2 + 3-oxotetradecanoyl-acp + ACP | cytosol | 2.3.1.179, 2.3.1.41 | NZ_CP032707_1_187914_189416 or NZ_CP032707_1_2507340_2506090 or NZ_CP032707_1_2546047_2547633 or NZ_CP032707_1_2792809_2791844 or NZ_CP032707_1_32510_31239 or NZ_CP032707_1_981574_982797 | -
(3R)-3-Hydroxytetradecanoyl-[acyl-carrier-protein]:NADP+ oxidoreductase | NADP + HMA <=> H+ + NADPH + 3-oxotetradecanoyl-acp | cytosol | 2.3.1.86 | NZ_CP032707_1_187914_189416 or NZ_CP032707_1_2546047_2547633 or NZ_CP032707_1_33795_33058 | -
Dodecanoyl-[acyl-carrier-protein] hydrolase | H2O + Dodecanoyl-ACP => H+ + ACP + ddca | cytosol | 3.1.2.21 | NZ_CP032707_1_1718529_1720898 or NZ_CP032707_1_2501430_2499004 | -
(3R)-3-Hydroxybutanoyl-[acyl-carrier-protein] hydro-lyase | (R)-3-Hydroxybutanoyl-[acyl-carrier protein] => H2O + But-2-enoyl-[acyl-carrier protein] | cytosol | 4.2.1.59, 4.2.1.58, 4.2.1.60, 4.2.1.61 | NZ_CP032707_1_980989_981471 | -
Butyryl-[acyl-carrier protein]:malonyl-CoA C-acyltransferase(decarboxylating, oxoacyl- and enoyl-reducing) | H+ + NADH + But-2-enoyl-[acyl-carrier protein] => NAD + Butyryl-ACP | cytosol | 2.3.1.86 | NZ_CP032707_1_1225646_1224900 or NZ_CP032707_1_187914_189416 or NZ_CP032707_1_2546047_2547633 | -
butyryl-[acyl-carrier protein]:malonyl-[acyl-carrier-protein] C-acyltransferase (decarboxylating) | H+ + Butyryl-ACP + Malonyl-acyl-carrierprotein- => CO2 + 3-Oxohexanoyl-[acp] + ACP | cytosol | 2.3.1.179, 2.3.1.41 | NZ_CP032707_1_187914_189416 or NZ_CP032707_1_2507340_2506090 or NZ_CP032707_1_2546047_2547633 or NZ_CP032707_1_2792809_2791844 or NZ_CP032707_1_32510_31239 or NZ_CP032707_1_981574_982797 | -
(3R)-3-Hydroxyhexanoyl-[acyl-carrier-protein]:NADP+ oxidoreductase | NADP + D-3-Hydroxyhexanoyl-[acp] <=> H+ + NADPH + 3-Oxohexanoyl-[acp] | cytosol | 2.3.1.86 | NZ_CP032707_1_187914_189416 or NZ_CP032707_1_2546047_2547633 or NZ_CP032707_1_33795_33058 | -
3-hydroxyacyl-[acyl-carrier-protein] dehydratase (n-C4:0) | (R)-3-Hydroxyacyl-[acyl-carrier protein] <=> H2O + But-2-enoyl-[acyl-carrier protein] | cytosol | 4.2.1.59, 4.2.1.58, 4.2.1.60, 4.2.1.61 | NZ_CP032707_1_980989_981471 | -
(3R)-3-Hydroxybutanoyl-[acyl-carrier-protein] hydro-lyase | D-3-Hydroxyhexanoyl-[acp] <=> H2O + (2E)-Hexenoyl-[acp] | cytosol | 2.3.1.86 | NZ_CP032707_1_187914_189416 or NZ_CP032707_1_2546047_2547633 or NZ_CP032707_1_980989_981471 | -
Hexanoyl-[acyl-carrier protein]:malonyl-CoA C-acyltransferase(decarboxylating, oxoacyl- and enoyl-reducing) | H+ + NADH + (2E)-Hexenoyl-[acp] => NAD + Hexanoyl-ACP | cytosol | 2.3.1.86 | NZ_CP032707_1_1225646_1224900 or NZ_CP032707_1_187914_189416 or NZ_CP032707_1_2546047_2547633 | -
hexanoyl-[acyl-carrier protein]:malonyl-[acyl-carrier-protein] C-acyltransferase (decarboxylating) | H+ + Hexanoyl-ACP + Malonyl-acyl-carrierprotein- => CO2 + 3-oxooctanoyl-acp + ACP | cytosol | 2.3.1.179, 2.3.1.41 | NZ_CP032707_1_187914_189416 or NZ_CP032707_1_2507340_2506090 or NZ_CP032707_1_2546047_2547633 or NZ_CP032707_1_2792809_2791844 or NZ_CP032707_1_32510_31239 or NZ_CP032707_1_981574_982797 | -
(3R)-3-Hydroxyoctanoyl-[acyl-carrier-protein]:NADP+ oxidoreductase | NADP + (R)-3-Hydroxyoctanoyl-[acyl-carrier protein] <=> H+ + NADPH + 3-oxooctanoyl-acp | cytosol | 2.3.1.86 | NZ_CP032707_1_187914_189416 or NZ_CP032707_1_2546047_2547633 or NZ_CP032707_1_33795_33058 | -
(3R)-3-Hydroxypalmitoyl-[acyl-carrier-protein] hydro-lyase | R-3-hydroxypalmitoyl-acyl-carrierprotein- <=> H2O + (2E)-Hexadecenoyl-[acp] | cytosol | 2.3.1.86 | NZ_CP032707_1_187914_189416 or NZ_CP032707_1_2546047_2547633 or NZ_CP032707_1_980989_981471 | -
Hexadecanoyl-[acyl-carrier protein]:malonyl-CoA C-acyltransferase(decarboxylating, oxoacyl- and enoyl-reducing) | H+ + NADH + (2E)-Hexadecenoyl-[acp] => NAD + hexadecanoyl-acp | cytosol | 2.3.1.86 | NZ_CP032707_1_1225646_1224900 or NZ_CP032707_1_187914_189416 or NZ_CP032707_1_2546047_2547633 | -
trans hexadecenoyl-[acp] reductase | H+ + NADH + (2E)-Hexadecenoyl-[acp] => NAD + Palmitoyl-ACP | cytosol | 1.3.1.9 | NZ_CP032707_1_1225646_1224900 | -
(3R)-3-Hydroxybutanoyl-[acyl-carrier-protein] hydro-lyase | (R)-3-Hydroxyoctanoyl-[acyl-carrier protein] => H2O + (2E)-Octenoyl-[acp] | cytosol | 2.3.1.86 | NZ_CP032707_1_187914_189416 or NZ_CP032707_1_2546047_2547633 or NZ_CP032707_1_980989_981471 | -
Octanoyl-[acyl-carrier protein]:malonyl-CoA C-acyltransferase(decarboxylating, oxoacyl- and enoyl-reducing) | H+ + NADH + (2E)-Octenoyl-[acp] => NAD + Octanoyl-ACP | cytosol | 2.3.1.86 | NZ_CP032707_1_1225646_1224900 or NZ_CP032707_1_187914_189416 or NZ_CP032707_1_2546047_2547633 | -
Octanoyl-[acyl-carrier protein]:malonyl-[acyl-carrier-protein] C-acyltransferase (decarboxylating) | H+ + Octanoyl-ACP + Malonyl-acyl-carrierprotein- => CO2 + 3-oxodecanoyl-acp + ACP | cytosol | 2.3.1.179, 2.3.1.41 | NZ_CP032707_1_187914_189416 or NZ_CP032707_1_2507340_2506090 or NZ_CP032707_1_2546047_2547633 or NZ_CP032707_1_2792809_2791844 or NZ_CP032707_1_32510_31239 or NZ_CP032707_1_981574_982797 | -
(3R)-3-Hydroxydecanoyl-[acyl-carrier-protein]:NADP+ oxidoreductase | H+ + NADPH + 3-oxodecanoyl-acp => NADP + (R)-3-Hydroxydecanoyl-[acyl-carrier protein] | cytosol | 2.3.1.86 | NZ_CP032707_1_187914_189416 or NZ_CP032707_1_2546047_2547633 or NZ_CP032707_1_33795_33058 | -
(3R)-3-Hydroxybutanoyl-[acyl-carrier-protein] hydro-lyase | (R)-3-Hydroxydecanoyl-[acyl-carrier protein] <=> H2O + (2E)-Decenoyl-[acp] | cytosol | 2.3.1.86 | NZ_CP032707_1_187914_189416 or NZ_CP032707_1_2546047_2547633 or NZ_CP032707_1_980989_981471 | -
Decanoyl-[acyl-carrier protein]:malonyl-CoA C-acyltransferase(decarboxylating, oxoacyl- and enoyl-reducing) | H+ + NADH + (2E)-Decenoyl-[acp] => NAD + Decanoyl-ACP | cytosol | 2.3.1.86 | NZ_CP032707_1_1225646_1224900 or NZ_CP032707_1_187914_189416 or NZ_CP032707_1_2546047_2547633 | -
Decanoyl-[acyl-carrier protein]:malonyl-[acyl-carrier-protein] C-acyltransferase (decarboxylating) | H+ + Decanoyl-ACP + Malonyl-acyl-carrierprotein- => CO2 + 3-oxododecanoyl-acp + ACP | cytosol | 2.3.1.179, 2.3.1.41 | NZ_CP032707_1_187914_189416 or NZ_CP032707_1_2507340_2506090 or NZ_CP032707_1_2546047_2547633 or NZ_CP032707_1_2792809_2791844 or NZ_CP032707_1_32510_31239 or NZ_CP032707_1_981574_982797 | -
(3R)-3-Hydroxydodecanoyl-[acyl-carrier-protein]:NADP+ oxidoreductase | NADP + D-3-Hydroxydodecanoyl-[acp] <=> H+ + NADPH + 3-oxododecanoyl-acp | cytosol | 2.3.1.86 | NZ_CP032707_1_187914_189416 or NZ_CP032707_1_2546047_2547633 or NZ_CP032707_1_33795_33058 | -
fatty-acyl-ACP hydrolase | H2O + Decanoyl-ACP => H+ + ACP + Decanoate | cytosol | 3.1.2.14 | - | -
fatty-acyl-ACP hydrolase | H2O + Octanoyl-ACP => H+ + ACP + octanoate | cytosol | 3.1.2.14 | - | -
(3R)-3-Hydroxypalmitoyl-[acyl-carrier-protein] hydro-lyase | HMA <=> H2O + (2E)-Tetradecenoyl-[acp] | cytosol | 2.3.1.86 | NZ_CP032707_1_187914_189416 or NZ_CP032707_1_2546047_2547633 or NZ_CP032707_1_980989_981471 | -
Tetradecanoyl-[acyl-carrier protein]:malonyl-CoA C-acyltransferase(decarboxylating, oxoacyl- and enoyl-reducing) | H+ + NADH + (2E)-Tetradecenoyl-[acp] => NAD + Myristoyl-ACP | cytosol | 2.3.1.86 | NZ_CP032707_1_1225646_1224900 or NZ_CP032707_1_187914_189416 or NZ_CP032707_1_2546047_2547633 | -
Tetradecanoyl-[acyl-carrier protein]:malonyl-[acyl-carrier-protein] C-acyltransferase (decarboxylating) | H+ + Myristoyl-ACP + Malonyl-acyl-carrierprotein- => CO2 + 3-oxohexadecanoyl-acp + ACP | cytosol | 2.3.1.179, 2.3.1.41 | NZ_CP032707_1_187914_189416 or NZ_CP032707_1_2507340_2506090 or NZ_CP032707_1_2546047_2547633 or NZ_CP032707_1_2792809_2791844 or NZ_CP032707_1_32510_31239 or NZ_CP032707_1_981574_982797 | -
(3R)-3-Hydroxypalmitoyl-[acyl-carrier-protein]:NADP+ oxidoreductase | NADP + R-3-hydroxypalmitoyl-acyl-carrierprotein- <=> H+ + NADPH + 3-oxohexadecanoyl-acp | cytosol | 2.3.1.86 | NZ_CP032707_1_187914_189416 or NZ_CP032707_1_2546047_2547633 or NZ_CP032707_1_33795_33058 | -
fatty-acyl-ACP hydrolase | H2O + Myristoyl-ACP => H+ + ACP + Myristic acid | cytosol | 3.1.2.14 | - | -
(3R)-3-Hydroxybutanoyl-[acyl-carrier protein]:NADP+ oxidoreductase | NADP + (R)-3-Hydroxybutanoyl-[acyl-carrier protein] <=> H+ + NADPH + Acetoacetyl-ACP | cytosol | 2.3.1.86 | NZ_CP032707_1_187914_189416 or NZ_CP032707_1_2546047_2547633 or NZ_CP032707_1_33795_33058 | -
Acyl-[acyl-carrier-protein]:malonyl-[acyl-carrier-protein] C-acyltransferase (decarboxylating) | H+ + Malonyl-acyl-carrierprotein- + Acetyl-ACP => CO2 + Acetoacetyl-ACP + ACP | cytosol | 2.3.1.179, 2.3.1.41 | NZ_CP032707_1_187914_189416 or NZ_CP032707_1_2507340_2506090 or NZ_CP032707_1_2546047_2547633 or NZ_CP032707_1_2792809_2791844 or NZ_CP032707_1_32510_31239 or NZ_CP032707_1_981574_982797 | -
acyl-[acyl-carrier-protein]:NAD+ oxidoreductase | H+ + NADH + trans-2,3-Dehydroacyl-[acyl-carrier protein] => NAD + Acyl-[acyl-carrier protein] | cytosol | 1.3.1.9 | NZ_CP032707_1_1225646_1224900 | -
(3R)-3-Hydroxypalmitoyl-[acyl-carrier protein] hydro-lyase | R-3-hydroxypalmitoyl-acyl-carrierprotein- <=> H2O + 2-Hexadecenoyl-[acyl-carrier protein] | cytosol | 4.2.1.59, 4.2.1.58, 4.2.1.60, 4.2.1.61 | NZ_CP032707_1_980989_981471 | -
rxn07579 | H+ + NADH + (2E)-Octadecenoyl-[acp] => NAD + Stearoyl-[acyl-carrier protein] | cytosol | 1.3.1.9 | NZ_CP032707_1_1225646_1224900 | -
RXN-9548 | H2O + Stearoyl-[acyl-carrier protein] => H+ + ACP + ocdca | cytosol | 3.1.2.14 | - | -
3-oxoacyl-[acyl-carrier-protein] reductase (n-C12:1) | H+ + NADPH + 3-oxo-cis-dodec-5-enoyl-[acyl-carrier protein] <=> NADP + (R)-3-hydroxy-cis-dodec-5-enoyl-[acyl-carrier protein] | cytosol | 1.1.1.100 | NZ_CP032707_1_33795_33058 | -
3-hydroxyacyl-[acyl-carrier-protein] dehydratase (n-C12:1) | (R)-3-hydroxy-cis-dodec-5-enoyl-[acyl-carrier protein] => H2O + trans-3-cis-5-dodecenoyl-[acyl-carrier protein] | cytosol | 4.2.1.59, 4.2.1.58, 4.2.1.60, 4.2.1.61 | NZ_CP032707_1_980989_981471 | -
enoyl-[acyl-carrier-protein] reductase (NADH) (n-C12:1) | H+ + NADH + trans-3-cis-5-dodecenoyl-[acyl-carrier protein] <=> NAD + cis-dodec-5-enoyl-[acyl-carrier protein] | cytosol | 1.3.1.9 | NZ_CP032707_1_1225646_1224900 | -
3-oxoacyl-[acyl-carrier-protein] reductase (n-C14:1) | H+ + NADPH + 3-oxo-cis-myristol-7-eoyl-[acyl-carrier protein] <=> NADP + (R)-3-hydroxy-cis-myristol-7-eoyl-[acyl-carrier protein] | cytosol | 1.1.1.100 | NZ_CP032707_1_33795_33058 | -
3-hydroxyacyl-[acyl-carrier-protein] dehydratase (n-C14:1) | (R)-3-hydroxy-cis-myristol-7-eoyl-[acyl-carrier protein] => H2O + trans-3-cis-7-myristoleoyl-[acyl-carrier protein] | cytosol | 4.2.1.59, 4.2.1.58, 4.2.1.60, 4.2.1.61 | NZ_CP032707_1_980989_981471 | -
enoyl-[acyl-carrier-protein] reductase (NADH) (n-C14:1) | H+ + NADH + trans-3-cis-7-myristoleoyl-[acyl-carrier protein] <=> NAD + Tetradecenoyl-ACP | cytosol | 1.3.1.9 | NZ_CP032707_1_1225646_1224900 | -
3-oxoacyl-[acyl-carrier-protein] reductase (n-C16:1) | H+ + NADPH + 3-oxo-cis-palm-9-eoyl-[acyl-carrier protein] <=> NADP + (R)-3-hydroxy-cis-palm-9-eoyl-[acyl-carrier protein] | cytosol | 1.1.1.100 | NZ_CP032707_1_33795_33058 | -
3-hydroxyacyl-[acyl-carrier-protein] dehydratase (n-C16:1) | (R)-3-hydroxy-cis-palm-9-eoyl-[acyl-carrier protein] => H2O + trans-3-cis-9-palmitoleoyl-[acyl-carrier protein] | cytosol | 4.2.1.59, 4.2.1.58, 4.2.1.60, 4.2.1.61 | NZ_CP032707_1_980989_981471 | -
enoyl-[acyl-carrier-protein] reductase (NADH) (n-C16:1) | H+ + NADH + trans-3-cis-9-palmitoleoyl-[acyl-carrier protein] <=> NAD + Hexadecenoyl-ACP | cytosol | 1.3.1.9 | NZ_CP032707_1_1225646_1224900 | -
3-oxoacyl-[acyl-carrier-protein] reductase (n-C18:0) | H+ + NADPH + 3-Oxooctadecanoyl-[acyl-carrier protein] <=> NADP + R-3-Hydroxyoctadecanoyl-acyl-carrierprotein- | cytosol | 1.1.1.100 | NZ_CP032707_1_33795_33058 | -
3-hydroxyacyl-[acyl-carrier-protein] dehydratase (n-C18:0) | R-3-Hydroxyoctadecanoyl-acyl-carrierprotein- => H2O + trans-octadec-2-enoyl-[acyl-carrier protein] | cytosol | 4.2.1.59, 4.2.1.58, 4.2.1.60, 4.2.1.61 | NZ_CP032707_1_980989_981471 | -
3-oxoacyl-[acyl-carrier-protein] reductase (n-C18:1) | H+ + NADPH + 3-oxo-cis-vacc-11-enoyl-[acyl-carrier protein] <=> NADP + (R)-3-hydroxy-cis-vacc-11-enoyl-[acyl-carrier protein] | cytosol | 1.1.1.100 | NZ_CP032707_1_33795_33058 | -
3-hydroxyacyl-[acyl-carrier-protein] dehydratase (n-C18:1) | (R)-3-hydroxy-cis-vacc-11-enoyl-[acyl-carrier protein] => H2O + trans-3-cis-11-vacceoyl-[acyl-carrier protein] | cytosol | 4.2.1.59, 4.2.1.58, 4.2.1.60, 4.2.1.61 | NZ_CP032707_1_980989_981471 | -
enoyl-[acyl-carrier-protein] reductase (NADH) (n-C18:1) | H+ + NADH + trans-3-cis-11-vacceoyl-[acyl-carrier protein] <=> NAD + Octadecenoyl-ACP | cytosol | 1.3.1.9 | NZ_CP032707_1_1225646_1224900 | -
fatty-acyl-ACP hydrolase | H2O + Octadecanoyl-ACP => H+ + ACP + ocdca | cytosol | 3.1.2.14 | - | -